Cholesterol Metabolism in an organism or community that the file does not name
Subsystem of iMK_draft05 (jdtibochab/sensitivityAnalysis), a genome-scale metabolic model of an organism or community that the file does not name. It holds 3 reactions and 4 genes.
The model file names no subsystems; reactions are grouped by the subsystem or pathway that their identifiers have in BiGG, VMH, KEGG or MetaCyc, so a group may be only a fragment of its pathway.

1. Hydroxymethylglutaryl-CoA lyase (HMGLx), EC 4.1.3.4
   Hydroxymethylglutaryl CoA C27H39N7O20P3S -> Acetyl-CoA + Acetoacetate  (peroxisome/glyoxysome)
   Genes: CylT004574-RA or CylT013177-RA

2. Lathosterol oxidase (LSTO2r), EC 1.14.21.6
   H+ + Nicotinamide adenine dinucleotide phosphate - reduced + O2 + 5alpha-Cholest-7-en-3beta-ol -> Nicotinamide adenine dinucleotide phosphate + 2 H2O + Cholesta-5,7-dien-3beta-ol  (endoplasmic reticulum)
   Genes: CylT005963-RA

3. Mevalonate kinase (atp) (MEVK1x), EC 2.7.1.36
   ATP C10H12N5O13P3 + R Mevalonate -> H+ + ADP + R 5 Phosphomevalonate  (peroxisome/glyoxysome)
   Genes: CylT019672-RA

Genes: CylT004574-RA, CylT013177-RA, CylT005963-RA, CylT019672-RA